One subsystem of AGORA2 Escherichia coli 2726800, a genome-scale metabolic model of Escherichia coli 2726800, version 2.01: 183 reactions and 4 genes.

1. 1-hydroxy S-ibuprofen beta-glucuronidase
   1-hydroxy S-ibuprofen-glucuronide + H2O => 1-hydroxy S-ibuprofen + D-glucuronate + H+  (cytosol)
   Genes: 1116122.3.2198_56.peg

2. 1-OH-midazolam-glucuronide beta-glucuronidase
   1-OH-midazolam-glucuronide + H2O => 1-OH-midazolam + D-glucuronate  (cytosol)
   Genes: 1116122.3.2198_56.peg

3. 2-hydroxy-atorvastatin-acyl-glucuronide beta-glucuronidase
   2-hydroxy-atorvastatin-acyl-glucuronide + H2O => 2-hydroxy-atorvastatin-acid / ortho-hydroxy-atorvastatin acid + D-glucuronate + H+  (cytosol)
   Genes: 1116122.3.2198_56.peg

4. 2-hydroxy-atorvastatin-lactone-glucuronide beta-glucuronidase
   2-hydroxy-atorvastatin-lactone-glucuronide + H2O => 2-hydroxy-atorvastatin-lactone / ortho-hydroxy-atorvastatin lactone + D-glucuronate  (cytosol)
   Genes: 1116122.3.2198_56.peg

5. 2-hydroxy-S-ibuprofen beta-glucuronidase
   2-hydroxy S-ibuprofen-glucuronide + H2O => 2-hydroxy-S-ibuprofen + D-glucuronate + H+  (cytosol)
   Genes: 1116122.3.2198_56.peg

6. 2-Hydroxy Carbamazepine Glucuronide beta-glucuronidase
   2-Hydroxy Carbamazepine Glucuronide + H2O => 2-Hydroxycarbamazepine + D-glucuronate  (cytosol)
   Genes: 1116122.3.2198_56.peg

7. 2-Hydroxymetronidazole Glucuronide beta-glucuronidase
   2-Hydroxymetronidazole Glucuronide + H2O => 2-Hydroxymetronidazole + D-glucuronate  (cytosol)
   Genes: 1116122.3.2198_56.peg

8. 3-hydroxy S-ibuprofen beta-glucuronidase
   3-hydroxy S-ibuprofen-glucuronide + H2O => 3-hydroxy S-ibuprofen + D-glucuronate + H+  (cytosol)
   Genes: 1116122.3.2198_56.peg

9. 3-Hydroxy Carbamazepine Glucuronide beta-glucuronidase
   3-Hydroxy Carbamazepine Glucuronide + H2O => 3-Hydroxycarbamazepine + D-glucuronate  (cytosol)
   Genes: 1116122.3.2198_56.peg

10. 3-Hydroxydesloratadine Glucuronide beta-glucuronidase
   3-Hydroxydesloratadine Glucuronide + H2O => 3-Hydroxydesloratadine + D-glucuronate  (cytosol)
   Genes: 1116122.3.2198_56.peg

11. 3-Hydroxy N-Desethylamiodarone Glucuronide (3-Hydroxy_MDEA_Glc) (M15) beta-glucuronidase
   3-Hydroxy N-Desethylamiodarone Glucuronide (3-Hydroxy_MDEA_Glc) (M15) + H2O => 3-Hydroxy N-Desethylamiodarone (3-Hydroxy_MDEA) (M8) + D-glucuronate  (cytosol)
   Genes: 1116122.3.2198_56.peg

12. 3-Hydroxymorphinan O-Glucuronide beta-glucuronidase
   3-Hydroxymorphinan O-Glucuronide + H2O => 3-Hydroxymorphinan + D-glucuronate  (cytosol)
   Genes: 1116122.3.2198_56.peg

13. 4-Dehydroxytempol 1-O-Glucuronide beta-glucuronidase
   4-Dehydroxytempol 1-O-Glucuronide + H2O => 4-Dehydroxytempol + D-glucuronate + H+  (cytosol)
   Genes: 1116122.3.2198_56.peg

14. 4-OH-midazolam-glucuronide beta-glucuronidase
   4-OH-midazolam-glucuronide + H2O => 4-OH-midazolam + D-glucuronate  (cytosol)
   Genes: 1116122.3.2198_56.peg

15. 4-Hydroxydiclofenac Glucuronide beta-glucuronidase
   4-Hydroxydiclofenac Glucuronide + H2O => 4-Hydroxydiclofenac + D-glucuronate + H+  (cytosol)
   Genes: 1116122.3.2198_56.peg

16. 4-Hydroxybenzyl Ketoprofen Glucuronide beta-glucuronidase
   4-Hydroxybenzyl Ketoprofen Glucuronide + H2O => 4-Hydroxybenzyl Ketoprofen + D-glucuronate + H+  (cytosol)
   Genes: 1116122.3.2198_56.peg

17. 4-Hydroxy Levamisole Glucuronide beta-glucuronidase
   4-Hydroxy Levamisole Glucuronide + H2O => 4-Hydroxy Levamisole (M1) + D-glucuronate  (cytosol)
   Genes: 1116122.3.2198_56.peg

18. 4-Hydroxymethamphetamine Glucuronide beta-glucuronidase
   4-Hydroxymethamphetamine Glucuronide + H2O => 4-Hydroxymethamphetamine + D-glucuronate + H+  (cytosol)
   Genes: 1116122.3.2198_56.peg

19. 4-Hydroxypropranolol Glucuronide beta-glucuronidase
   4-Hydroxypropranolol Glucuronide + H2O => 4-Hydroxypropanolol + D-glucuronate  (cytosol)
   Genes: 1116122.3.2198_56.peg

20. 4-Hydroxy Triazolam Glucuronide beta-glucuronidase
   4-Hydroxy Triazolam Glucuronide + H2O => 4-Hydroxytriazolam + D-glucuronate  (cytosol)
   Genes: 1116122.3.2198_56.peg

21. 4-Hydroxyvoriconazole Glucuronide beta-glucuronidase
   4-Hydroxyvoriconazole Glucuronide + H2O => 4-Hydroxyvoriconazole + D-glucuronate + H+  (cytosol)
   Genes: 1116122.3.2198_56.peg

22. Dihydrouracil Dehydrogenase (NADP) (5,6-dihydro-fluorouracil)
   5,6-Dihydro-5-fluorouracil + NADP+ <=> 5-Fluorouracil + H+ + NADPH  (cytosol)
   Genes: 1116122.3.2744_36.peg

23. 5-hydroxy-fluvastatin-glucuronide beta-glucuronidase
   5-hydroxy-fluvastatin-glucuronide + H2O => 5-hydroxy-fluvastatin + D-glucuronate  (cytosol)
   Genes: 1116122.3.2198_56.peg

24. 5-Hydroxy-Sulfapyridine-O-Glucuronide beta-glucuronidase
   5-Hydroxy-Sulfapyridine-O-Glucuronide + H2O => 5-Hydroxy-Sulfapyridine + D-glucuronate + H+  (cytosol)
   Genes: 1116122.3.2198_56.peg

25. 6-beta-OH-gliclazide-glucuronide beta-glucuronidase
   6-beta-OH-gliclazide-glucuronide + H2O => 6-beta-OH-gliclazide + D-glucuronate  (cytosol)
   Genes: 1116122.3.2198_56.peg

26. 6-hydroxy-fluvastatin-glucuronide beta-glucuronidase
   6-hydroxy-fluvastatin-glucuronide + H2O => 6-hydroxy-fluvastatin + D-glucuronate  (cytosol)
   Genes: 1116122.3.2198_56.peg

27. 7-beta-OH-gliclazide beta-glucuronidase
   7-beta-OH-gliclazide-glucuronide + H2O => 7-beta-OH-gliclazide + D-glucuronate  (cytosol)
   Genes: 1116122.3.2198_56.peg

28. 7-hydroxy-Efavirenz Glucuronide beta-glucuronidase
   7-hydroxy-Efavirenz Glucuronide + H2O => 7-hydroxy-Efavirenz + D-glucuronate + H+  (cytosol)
   Genes: 1116122.3.2198_56.peg

29. 8 14-Dihydroxyefavirenz Glucuronide beta-glucuronidase
   8,14-Dihydroxyefavirenz Glucuronide + H2O => 8,14-Dihydroxyefavirenz + D-glucuronate + H+  (cytosol)
   Genes: 1116122.3.2198_56.peg

30. 8-hydroxy-Efavirenz Glucuronide beta-glucuronidase
   8-hydroxy-Efavirenz Glucuronide + H2O => 8-hydroxy-Efavirenz + D-glucuronate + H+  (cytosol)
   Genes: 1116122.3.2198_56.peg

31. 5-aminosalicylic acid acetylation
   5-Aminosalicylic Acid (Mesalamine) + Acetyl-CoA => N-Acetyl-5-Aminosalicylic Acid + CoA  (cytosol)
   Genes: 1116122.3.1945_48.peg

32. Acetaminophen glucuronide beta-glucuronidase
   Acetaminophen glucuronide + H2O => acetaminophen/ paracetamol + D-glucuronate  (cytosol)
   Genes: 1116122.3.2198_56.peg

33. Acetaminophen Glucuronide beta-glucuronidase
   Acetaminophen Glucuronide + H2O => acetaminophen/ paracetamol + D-glucuronate  (cytosol)
   Genes: 1116122.3.2198_56.peg

34. Acetyl 4-Aminobenzoylglycine Glucuronide beta-glucuronidase
   Acetyl 4-Aminobenzoylglycine Glucuronide + H2O => Acetyl 4-Aminobenzoylglycine + D-glucuronate  (cytosol)
   Genes: 1116122.3.2198_56.peg

35. Glycerone Phosphate Phosphohydrolase (Fostamatinib), periplasmatic
   O2 [periplasm] + R788 (Fostamatinib) [periplasm] => CO2 [periplasm] + H+ [cytosol] + phosphate [cytosol] + R406 [periplasm]

36. 4-Hydroxyalprazolam Glucuronide beta-glucuronidase
   4-Hydroxyalprazolam Glucuronide + H2O => 4-Hydroxyalprazolam + D-glucuronate  (cytosol)
   Genes: 1116122.3.2198_56.peg

37. Alpha-Hydroxyalprazolam Glucuronide beta-glucuronidase
   Alpha-Hydroxyalprazolam Glucuronide + H2O => Alpha-Hydroxyalprazolam + D-glucuronate  (cytosol)
   Genes: 1116122.3.2198_56.peg

38. Desmethylalfentanil Glucuronide (AM14 Glucuronide) beta-glucuronidase
   Desmethylalfentanil Glucuronide (AM14 Glucuronide) + H2O => Desmethylalfentanil (AM14) + D-glucuronate + H+  (cytosol)
   Genes: 1116122.3.2198_56.peg

39. AM1c-glucuronide (cyclosporine) beta-glucuronidase
   AM1c-glucuronide (cyclosporine) + H2O => AM1c (cyclosporine) + D-glucuronate  (cytosol)
   Genes: 1116122.3.2198_56.peg

40. N-(4-Hydroxyphenyl)Propanamide Glucuronide (AM5 Glucuronide) beta-glucuronidase
   N-(4-Hydroxyphenyl)Propanamide Glucuronide (AM5 Glucuronide) + H2O => N-(4-Hydroxyphenyl)Propanamide (AM5) + D-glucuronate + H+  (cytosol)
   Genes: 1116122.3.2198_56.peg

41. Desmethylnoralfentanil Glucuronide (AM6 Glucuronide) beta-glucuronidase
   Desmethylnoralfentanil Glucuronide (AM6 Glucuronide) + H2O => Desmethylnoralfentanil (AM6) + D-glucuronate + H+  (cytosol)
   Genes: 1116122.3.2198_56.peg

42. Carboxylamiodarone Glucuronide (M19) beta-glucuronidase
   Carboxylamiodarone Glucuronide (M19) + H2O => Carboxylamiodarone (M12) + D-glucuronate + H+  (cytosol)
   Genes: 1116122.3.2198_56.peg

43. Amiodarone Glucuronide (M16) beta-glucuronidase
   Amiodarone Glucuronide (M16) + H2O => Amiodarone + D-glucuronate + H+  (cytosol)
   Genes: 1116122.3.2198_56.peg

44. Amantadine M6 Glucuronide beta-glucuronidase
   Amantadine M6 Glucuronide + H2O => Oxidation Product Of M3 M6 + D-glucuronate  (cytosol)
   Genes: 1116122.3.2198_56.peg

45. 4-Aminobenzoylglycine Glucuronide beta-glucuronidase
   4-Aminobenzoylglycine Glucuronide + H2O => 4-Aminobenzoylglycine + D-glucuronate  (cytosol)
   Genes: 1116122.3.2198_56.peg

46. atorvastatin-acyl-glucuronide / G2 beta-glucuronidase
   atorvastatin-acyl-glucuronide / G2 => atorvastatin-lactone + D-glucuronate  (cytosol)
   Genes: 1116122.3.2198_56.peg

47. atorvastatin-ether-glucuronide -G1 beta-glucuronidase
   atorvastatin-ether-glucuronide -G1 + 2 H2O => atorvastatin-acid + 2 D-glucuronate  (cytosol)
   Genes: 1116122.3.2198_56.peg

48. atorvastatin-lactone-ether-glucuronide / G3 beta-glucuronidase
   atorvastatin-lactone-ether-glucuronide / G3 + H2O => atorvastatin-lactone + D-glucuronate  (cytosol)
   Genes: 1116122.3.2198_56.peg

49. Bis-(P-Hydroxy-Phenyl)-Pyridyl-2-Methane Glucuronide beta-glucuronidase
   Bis-(P-Hydroxy-Phenyl)-Pyridyl-2-Methane Glucuronide + H2O => (Bis-(P-Hydroxyphenyl)-Pyridyl-2-Methane + D-glucuronate + H+  (cytosol)
   Genes: 1116122.3.2198_56.peg

50. BILR M10 beta-glucuronidase
   BILR M10 + H2O => BILR 355 + D-glucuronate + H+  (cytosol)
   Genes: 1116122.3.2198_56.peg

51. BILR M12 beta-glucuronidase
   BILR M12 + H2O => BILR M7 + D-glucuronate + H+  (cytosol)
   Genes: 1116122.3.2198_56.peg

52. BILR M15 beta-glucuronidase
   BILR M15 + H2O => BILR M14 + D-glucuronate + H+  (cytosol)
   Genes: 1116122.3.2198_56.peg

53. BILR M16 beta-glucuronidase
   BILR M16 + H2O => BILR 355 + D-glucuronate + H+  (cytosol)
   Genes: 1116122.3.2198_56.peg

54. Bosentan Glucuronide beta-glucuronidase
   Bosentan Glucuronide + H2O => Bosentan + D-glucuronate + H+  (cytosol)
   Genes: 1116122.3.2198_56.peg

55. Benzoic Acid Glucuronide beta-glucuronidase
   Benzoic Acid Glucuronide + H2O => benzoate + D-glucuronate + H+  (cytosol)
   Genes: 1116122.3.2198_56.peg

56. Chloramphenicol Microbiota nitroreduction, periplasmatic
   Chloramphenicol [periplasm] + H+ [cytosol] + NADPH [cytosol] <=> H2O [cytosol] + NADP+ [cytosol] + Nitrosochloramphenicol [periplasm]

57. S-carboxy ibuprofen beta-glucuronidase
   S-carboxy ibuprofen glucuronide + H2O => S-carboxy ibuprofen + D-glucuronate + H+  (cytosol)
   Genes: 1116122.3.2198_56.peg

58. Carbamazepine Glucuronide beta-glucuronidase
   Carbamazepine Glucuronide + H2O => Carbamazepine + D-glucuronate  (cytosol)
   Genes: 1116122.3.2198_56.peg

59. Cytochrome Cbb3 oxidase (Ubiquinol), periplasmatic
   4 H+ [cytosol] + 0.5 O2 [cytosol] + Ubiquinol-8 [cytosol] => H2O [cytosol] + 4 H+ [periplasm] + Ubiquinone-8 [cytosol]

60. CD6168 Glucuronide beta-glucuronidase
   CD6168 Glucuronide + H2O => CD6168 + D-glucuronate + 2 H+  (cytosol)
   Genes: 1116122.3.2198_56.peg

61. Chloramphenicol 3-Glucuronide beta-glucuronidase
   Chloramphenicol 3-Glucuronide + H2O => Chloramphenicol + D-glucuronate  (cytosol)
   Genes: 1116122.3.2198_56.peg

62. Carboxycelecoxib Glucuronide beta-glucuronidase
   Carboxycelecoxib Glucuronide + H2O => Carboxycelecoxib + D-glucuronate + H+  (cytosol)
   Genes: 1116122.3.2198_56.peg

63. Celecoxib Glucuronide beta-glucuronidase
   Celecoxib Glucuronide + H2O => Celecoxib + D-glucuronate  (cytosol)
   Genes: 1116122.3.2198_56.peg

64. Clopidogrel Acyl-Beta-D-Glucuronide beta-glucuronidase
   Clopidogrel Acyl-Beta-D-Glucuronide + H2O => Clopidogrel Carboxylic Acid + D-glucuronate  (cytosol)
   Genes: 1116122.3.2198_56.peg

65. cerivastatin-M1-glucuronide beta-glucuronidase
   cerivastatin-M1-glucuronide + H2O => cerivastatin-M1 + D-glucuronate  (cytosol)
   Genes: 1116122.3.2198_56.peg

66. cerivastatin-M23-glucuronide beta-glucuronidase
   cerivastatin-M23-glucuronide + H2O => cerivastatin-M23 + D-glucuronate  (cytosol)
   Genes: 1116122.3.2198_56.peg

67. Clonazepam Microbiota nitroreduction, periplasmatic
   Clonazepam [periplasm] + 3 H+ [cytosol] + 3 NADPH [cytosol] <=> 7-Aminoclonazepam [periplasm] + 2 H2O [cytosol] + 3 NADP+ [cytosol]

68. Deaminated Amiodarone Glucuronide (M14) beta-glucuronidase
   Deaminated Amiodarone Glucuronide (M14) + H2O => Deaminated Amiodarone (M5) + D-glucuronate  (cytosol)
   Genes: 1116122.3.2198_56.peg

69. Diclofenac Acyl Glucuronide beta-glucuronidase
   Diclofenac Acyl Glucuronide + H2O => Diclofenac + D-glucuronate + H+  (cytosol)
   Genes: 1116122.3.2198_56.peg

70. Di-N-Desethylamiodarone Glucuronide Conjugate (DDEA_Glc) beta-glucuronidase
   Di-N-Desethylamiodarone Glucuronide Conjugate (DDEA_Glc) + H2O => Di-N-Desethylamiodarone (DDEA) + D-glucuronate  (cytosol)
   Genes: 1116122.3.2198_56.peg

71. Desmethylastemozole Glucuronide beta-glucuronidase
   Desmethylastemozole Glucuronide + H2O => Desmethylastemizole + D-glucuronate  (cytosol)
   Genes: 1116122.3.2198_56.peg

72. Digoxin 16-Glucuronide beta-glucuronidase
   Digoxin 16-Glucuronide + H2O => Digoxin + D-glucuronate + H+  (cytosol)
   Genes: 1116122.3.2198_56.peg

73. Deleobuvir Glucuronide beta-glucuronidase
   Deleobuvir Glucuronide + H2O => Deleobuvir + D-glucuronate + 2 H+  (cytosol)
   Genes: 1116122.3.2198_56.peg

74. Donepezil Metabolite M11 beta-glucuronidase
   Donepezil Metabolite M11 + H2O => 6-O-Desmethyldonepezil + D-glucuronate  (cytosol)
   Genes: 1116122.3.2198_56.peg

75. Donepezil Metabolite M12 beta-glucuronidase
   Donepezil Metabolite M12 + H2O => 5-O-Desmethyl Donepezil + D-glucuronate  (cytosol)
   Genes: 1116122.3.2198_56.peg

76. Donepezil Metabolite M13 beta-glucuronidase
   Donepezil Metabolite M13 + H2O => Donepezil Metabolite M9 + D-glucuronate  (cytosol)
   Genes: 1116122.3.2198_56.peg

77. Donepezil Metabolite M14 beta-glucuronidase
   Donepezil Metabolite M14 + H2O => Donepezil Metabolite M9 + D-glucuronate  (cytosol)
   Genes: 1116122.3.2198_56.peg

78. Etravarine Dihydroxylated Glucuronide beta-glucuronidase
   Etravarine Dihydroxylated Glucuronide + H2O => Etravarine Dihydroxylated (M4, M5, M6) + D-glucuronate + H+  (cytosol)
   Genes: 1116122.3.2198_56.peg

79. Dihydroxyvoriconazole Glucuronide beta-glucuronidase
   Dihydroxyvoriconazole Glucuronide + H2O => Dihydroxyvoriconazole + D-glucuronate + H+  (cytosol)
   Genes: 1116122.3.2198_56.peg

80. Dextrorphan O-Glucuronide beta-glucuronidase
   Dextrorphan O-Glucuronide + H2O => Dextrorphan + D-glucuronate + H+  (cytosol)
   Genes: 1116122.3.2198_56.peg

81. Efavirenz Glucuronide beta-glucuronidase
   Efavirenz Glucuronide + H2O => Efavirenz + D-glucuronate + H+  (cytosol)
   Genes: 1116122.3.2198_56.peg

82. Eltrombopag Glucuronide (M2) beta-glucuronidase
   Eltrombopag Glucuronide (M2) + H2O => Eltrombopag + D-glucuronate + H+  (cytosol)
   Genes: 1116122.3.2198_56.peg

83. Eltrombopag M4 (Glucuronide Conjugate) beta-glucuronidase
   Eltrombopag M4 (Glucuronide Conjugate) + H2O => D-glucuronate + H+ + Sb_Y (Intermediate Of M4)  (cytosol)
   Genes: 1116122.3.2198_56.peg

84. Estradiol-17-glucuronide beta-glucuronidase
   17beta-estradiol 3-glucosiduronic acid + H2O => Estradiol c + D-glucuronate + H+  (cytosol)
   Genes: 1116122.3.2198_56.peg

85. Estriol-16-glucuronide beta-glucuronidase
   16-Glucuronide-estriol + H2O => Estriol c + D-glucuronate + H+  (cytosol)
   Genes: 1116122.3.2198_56.peg

86. Estrone-3-glucuronide beta-glucuronidase
   estrone 3-glucosiduronic acid + H2O => Estrone cytosol + D-glucuronate + H+  (cytosol)
   Genes: 1116122.3.2198_56.peg

87. Ezetimibe Glucuronide beta-glucuronidase
   Ezetimibe Glucuronide + H2O => Ezetimibe + D-glucuronate  (cytosol)
   Genes: 1116122.3.2198_56.peg

88. Cytosine Deaminase (5-Fluorocytosine)
   5-Fluorocytosine + H2O + H+ => 5-Fluorouracil + Ammonium  (cytosol)
   Genes: 1116122.3.541.peg

89. Cytosine Deaminase (5-Fluorocytosine), periplasmatic
   5-Fluorocytosine + H2O + H+ => 5-Fluorouracil + Ammonium  (periplasm)

90. fluvstatin-glucuronide beta-glucuronidase
   fluvstatin-glucuronide + H2O => fluvastatin + D-glucuronate  (cytosol)
   Genes: 1116122.3.2198_56.peg

91. des-isopropyl-dihydro-fluvastatin-tetranor-glucuronide beta-glucuronidase
   des-isopropyl-dihydro-fluvastatin-tetranor-glucuronide + H2O => des-isopropyl-dihydro-fluvastatin-tetranor + D-glucuronate  (cytosol)
   Genes: 1116122.3.2198_56.peg

92. Galantamine Glucuronide beta-glucuronidase
   Galantamine Glucuronide + H2O => D-glucuronate + Galantamine  (cytosol)
   Genes: 1116122.3.2198_56.peg

93. Gemfibrozil 1-O-Beta-Glucuronide beta-glucuronidase
   Gemfibrozil 1-O-Beta-Glucuronide + H2O => D-glucuronate + Gemfibrozil + H+  (cytosol)
   Genes: 1116122.3.2198_56.peg

94. M3 Glucuronide beta-glucuronidase
   M3 Glucuronide + H2O => D-glucuronate + Gemfibrozil M3 (Benzoic Acid Metabolite) + H+  (cytosol)
   Genes: 1116122.3.2198_56.peg

95. M2 Glucuronide beta-glucuronidase
   M2 Glucuronide + H2O => D-glucuronate + Gemfibrozil M2 (Benzyl Alcohol Metabolite) + H+  (cytosol)
   Genes: 1116122.3.2198_56.peg

96. M1 Glucuronide beta-glucuronidase
   M1 Glucuronide + H2O => D-glucuronate + Gemfibrozil M1 (4-Ring Hydroxylated Metabolite) + H+  (cytosol)
   Genes: 1116122.3.2198_56.peg

97. glucuronide-thiomethyl-acetaminophen conjugate beta-glucuronidase
   glucuronide-thiomethyl-acetaminophen conjugate + H2O => D-glucuronate + thiomethyl-conjugate-acetaminophen  (cytosol)
   Genes: 1116122.3.2198_56.peg

98. H+/K+ Gastric/Non-Gastric P-ATPase And ABC ATPase, periplasmatic, EC 3.6.3.10, 3.6.3.12
   ATP [cytosol] + H2O [cytosol] + potassium [periplasm] => ADP [cytosol] + H+ [periplasm] + potassium [cytosol] + phosphate [cytosol]

99. Hesperetin 3 7-Diglucuronide beta-glucuronidase
   H2O + Hesperetin 3,7-Diglucuronide => D-glucuronate + Hesperetin 7-O-Glucuronide (Aglycone Of Hesperidin)  (cytosol)
   Genes: 1116122.3.2198_56.peg

100. Hesperetin 7-O-Glucuronide (Aglycone Of Hesperidin) beta-glucuronidase
   H2O + Hesperetin 7-O-Glucuronide (Aglycone Of Hesperidin) => D-glucuronate + Hesperetin  (cytosol)
   Genes: 1116122.3.2198_56.peg

101. Hesperetin 3 7-Diglucuronide beta-glucuronidase
   H2O + Hesperetin 3,7-Diglucuronide => D-glucuronate + Hesperetin 3-O-Glucuronide (Aglycone Of Hesperidin)  (cytosol)
   Genes: 1116122.3.2198_56.peg

102. Hesperetin 3-O-Glucuronide (Aglycone Of Hesperidin) beta-glucuronidase
   H2O + Hesperetin 3-O-Glucuronide (Aglycone Of Hesperidin) => D-glucuronate + Hesperetin  (cytosol)
   Genes: 1116122.3.2198_56.peg

103. Hesperetin 3-O-Glucuronide 7-Sulfate beta-glucuronidase
   H2O + Hesperetin 3-O-Glucuronide 7-Sulfate => D-glucuronate + H+ + Hesperetin 7-O-Sulfate  (cytosol)
   Genes: 1116122.3.2198_56.peg

104. Hesperetin 7-O-Glucuronide 3-Sulfate beta-glucuronidase
   H2O + Hesperetin 7-O-Glucuronide 3-Sulfate => D-glucuronate + H+ + Hesperetin 3-O-Sulfate  (cytosol)
   Genes: 1116122.3.2198_56.peg

105. ibuprofen acyl glucuronide beta-glucuronidase
   H2O + ibuprofen acyl glucuronide => D-glucuronate + H+ + ibuprofen-S  (cytosol)
   Genes: 1116122.3.2198_56.peg

106. Indomethacin Glucuronide beta-glucuronidase
   H2O + Indomethacin Glucuronide => D-glucuronate + H+ + Indomethacin  (cytosol)
   Genes: 1116122.3.2198_56.peg

107. Indanyl Glucuronide M1 beta-glucuronidase
   H2O + Indanyl Glucuronide M1 => D-glucuronate + H+ + Indinavir  (cytosol)
   Genes: 1116122.3.2198_56.peg

108. 5-aminosalicylic acid acetylation
   Acetyl-CoA + Isoniazid <=> N-Acetylisoniazid + CoA  (cytosol)
   Genes: 1116122.3.1945_48.peg

109. Isosorbide 5-Mononitrate 2-Beta-D-Glucuronide beta-glucuronidase
   H2O + Isosorbide 5-Mononitrate 2-Beta-D-Glucuronide => D-glucuronate + Isosorbide 5-Mononitrate  (cytosol)
   Genes: 1116122.3.2198_56.peg

110. Ketoprofen Glucuronide beta-glucuronidase
   H2O + Ketoprofen Glucuronide => D-glucuronate + H+ + Ketoprofen (2-(3-Benzoylphenyl)Propionic Acid)  (cytosol)
   Genes: 1116122.3.2198_56.peg

111. Losartan-N1-glucuronide beta-glucuronidase
   H2O + Losartan-N1-glucuronide => D-glucuronate + H+ + Losartan  (cytosol)
   Genes: 1116122.3.2198_56.peg

112. Losartan-M4 (glucuronide derivative) beta-glucuronidase
   H2O + Losartan-M4 (glucuronide derivative) => D-glucuronate + H+ + Losartan-E3174/ losartan-M6  (cytosol)
   Genes: 1116122.3.2198_56.peg

113. Losartan-N2-glucuronide / Losartan-M7 beta-glucuronidase
   H2O + Losartan-N2-glucuronide / Losartan-M7 => D-glucuronate + H+ + Losartan  (cytosol)
   Genes: 1116122.3.2198_56.peg

114. Midazolam-glucuronide beta-glucuronidase
   H2O + Midazolam-Glucuronide => D-glucuronate + H+ + Midazolam  (cytosol)
   Genes: 1116122.3.2198_56.peg

115. Midazolam Glucuronide beta-glucuronidase
   H2O + Midazolam Glucuronide => D-glucuronate + Midazolam  (cytosol)
   Genes: 1116122.3.2198_56.peg

116. Misonidazole Glucuronide beta-glucuronidase
   H2O + Misonidazole Glucuronide => D-glucuronate + Misonidazole  (cytosol)
   Genes: 1116122.3.2198_56.peg

117. Morphine 3-Glucuronide beta-glucuronidase
   H2O + Morphine 3-Glucuronide => D-glucuronate + H+ + Morphine  (cytosol)
   Genes: 1116122.3.2198_56.peg

118. Morphine 6-Glucuronide beta-glucuronidase
   H2O + Morphine 6-Glucuronide => D-glucuronate + H+ + Morphine  (cytosol)
   Genes: 1116122.3.2198_56.peg

119. Metronidazole Beta-D-Glucuronide beta-glucuronidase
   H2O + Metronidazole Beta-D-Glucuronide => D-glucuronate + Metronidazole  (cytosol)
   Genes: 1116122.3.2198_56.peg

120. Nisoldipine (M5) Glucuronide beta-glucuronidase
   H2O + Nisoldipine (M5) Glucuronide => D-glucuronate + H+ + Nisoldipine (M5)  (cytosol)
   Genes: 1116122.3.2198_56.peg

121. Norverapamil Glucuronide beta-glucuronidase
   H2O + H+ + Norverapamil Glucuronide => D-glucuronate + Norverapamil  (cytosol)
   Genes: 1116122.3.2198_56.peg

122. beta-glucuronidase reaction product export Norverapamil, periplasmatic
   Norverapamil [cytosol] => Norverapamil [periplasm]

123. Nitrazepam Microbiota nitroreduction, periplasmatic
   3 H+ [periplasm] + 3 NADPH [cytosol] + Nitrazepam, Benzalin, Neozepam [periplasm] <=> 7-Amino Nitrozepam [periplasm] + 2 H2O [periplasm] + 3 NADP+ [cytosol]

124. N-Hydroxylated Phenacetin Glucuronide beta-glucuronidase
   N-Hydroxylated Phenacetin Glucuronide + H2O => N-Hydroxylated Phenacetin + D-glucuronate  (cytosol)
   Genes: 1116122.3.2198_56.peg

125. O-Desmethylepigalantamine Glucuronide beta-glucuronidase
   H2O + O-Desmethylepigalantamine Glucuronide => D-glucuronate + O-Desmethylepigalantamine  (cytosol)
   Genes: 1116122.3.2198_56.peg

126. O-Desmethylgalantamine Glucuronide beta-glucuronidase
   H2O + O-Desmethylgalantamine Glucuronide => D-glucuronate + O-Desmethylgalantamine  (cytosol)
   Genes: 1116122.3.2198_56.peg

127. Etravarine Monohydroxylated Glucuronide (M7) beta-glucuronidase
   H2O + Etravarine Monohydroxylated Glucuronide (M7) => D-glucuronate + H+ + Etravarine Monohydroxylated (M1, M2, M3)  (cytosol)
   Genes: 1116122.3.2198_56.peg

128. Phenobarbital O-Glucuronide beta-glucuronidase
   H2O + Phenobarbital O-Glucuronide => D-glucuronate + P-Hydroxyphenobarbital  (cytosol)
   Genes: 1116122.3.2198_56.peg

129. 3-(3-Hydroxyphenyl)Propionate Glucuronide beta-glucuronidase
   H2O + 3-(3-Hydroxyphenyl)Propionate Glucuronide => D-glucuronate + p-hydroxyphenylpropionic acid  (cytosol)
   Genes: 1116122.3.2198_56.peg

130. Phenacetin Glucuronide beta-glucuronidase
   H2O + Phenacetin Glucuronide => N-Hydroxylated Phenacetin + D-glucuronate  (cytosol)
   Genes: 1116122.3.2198_56.peg

131. Probenecid Acyl Beta-D-Glucuronide beta-glucuronidase
   H2O + Probenecid Acyl Beta-D-Glucuronide => D-glucuronate + H+ + Probenecid  (cytosol)
   Genes: 1116122.3.2198_56.peg

132. Prontosil Glucuronide beta-glucuronidase
   H2O + Prontosil Glucuronide => D-glucuronate + Prontosil  (cytosol)
   Genes: 1116122.3.2198_56.peg

133. Propranolol Glucuronide beta-glucuronidase
   H2O + Propranolol Glucuronide => D-glucuronate + Propranolol  (cytosol)
   Genes: 1116122.3.2198_56.peg

134. Paroxetine Mii Glucuronide beta-glucuronidase
   H2O + Paroxetine Mii Glucuronide => D-glucuronate + H+ + Paroxetine Mii  (cytosol)
   Genes: 1116122.3.2198_56.peg

135. Paroxetine Mi Glucuronide beta-glucuronidase
   H2O + Paroxetine Mi Glucuronide => D-glucuronate + H+ + Paroxetine Mi  (cytosol)
   Genes: 1116122.3.2198_56.peg

136. pitavastatin-glucuronide beta-glucuronidase
   2 H2O + pitavastatin-glucuronide => 2 D-glucuronate + 2 H+ + pitavastatin  (cytosol)
   Genes: 1116122.3.2198_56.peg

137. pravastatin glucuronide beta-glucuronidase
   H2O + pravastatin glucuronide => D-glucuronate + pravastatin  (cytosol)
   Genes: 1116122.3.2198_56.peg

138. Lactam N-Glucuronide Of R406 beta-glucuronidase
   H2O + Lactam N-Glucuronide Of R406 => D-glucuronate + H+ + R406  (cytosol)
   Genes: 1116122.3.2198_56.peg

139. Glucuronide R529 beta-glucuronidase
   H2O + Glucuronide R529 => D-glucuronate + H+ + R529  (cytosol)
   Genes: 1116122.3.2198_56.peg

140. Regorafenib-glucuronide beta-glucuronidase
   H2O + regorafenib-N-ß-glucuronide => D-glucuronate + H+ + Regorafenib  (cytosol)
   Genes: 1116122.3.2198_56.peg

141. Repaglinide Acyl-Beta-D-Glucuronide beta-glucuronidase
   H2O + Repaglinide Acyl-Beta-D-Glucuronide => D-glucuronate + H+ + Repaglinide  (cytosol)
   Genes: 1116122.3.2198_56.peg

142. SKF 104557 Carbamyl Glucuronide beta-glucuronidase
   H2O + SKF 104557 Carbamyl Glucuronide => CO2 + D-glucuronate + H+ + SKF 104557 (N-Despropyl Ropinirole)  (cytosol)
   Genes: 1116122.3.2198_56.peg

143. SKF 96990 Glucuronide beta-glucuronidase
   H2O + SKF 96990 Glucuronide => D-glucuronate + SKF 96990  (cytosol)
   Genes: 1116122.3.2198_56.peg

144. SKF 89124 Glucuronide beta-glucuronidase
   H2O + SKF 89124 Glucuronide => D-glucuronate + Hydroxy Ropinirole  (cytosol)
   Genes: 1116122.3.2198_56.peg

145. rosuvastatin-glucuronide beta-glucuronidase
   2 H2O + rosuvastatin-glucuronide => 2 D-glucuronate + 2 H+ + rosuvastatin  (cytosol)
   Genes: 1116122.3.2198_56.peg

146. R-6-Hydroxywarfarin Glucuronate beta-glucuronidase
   R-6-Hydroxywarfarin Glucuronate + H2O => R-6-Hydroxywarfarin + D-glucuronate + 2 H+  (cytosol)
   Genes: 1116122.3.2198_56.peg

147. R-7-Hydroxy Warfarin Glucuronate beta-glucuronidase
   R-7-Hydroxy Warfarin Glucuronate + H2O => R-7-Hydroxywarfarin + D-glucuronate + 2 H+  (cytosol)
   Genes: 1116122.3.2198_56.peg

148. R-8-Hydroxywarfarin Glucuronate beta-glucuronidase
   R-8-Hydroxywarfarin Glucuronate + H2O => R-8-Hydroxywarfarin + D-glucuronate + 2 H+  (cytosol)
   Genes: 1116122.3.2198_56.peg

149. SCH 488128 beta-glucuronidase
   H2O + SCH 488128 => Ezetimibe + D-glucuronate  (cytosol)
   Genes: 1116122.3.2198_56.peg

150. SCH 57871 Glucuronide beta-glucuronidase
   H2O + SCH 57871 Glucuronide => D-glucuronate + SCH 57871  (cytosol)
   Genes: 1116122.3.2198_56.peg

151. Nw 1689 Acyl Glucuronide beta-glucuronidase
   H2O + Nw 1689 Acyl Glucuronide => D-glucuronate + H+ + Nw 1689 (N-Dealkylated Safinamide)  (cytosol)
   Genes: 1116122.3.2198_56.peg

152. Sulfathiazole Glucuronide beta-glucuronidase
   H2O + Sulfathiazole Glucuronide => D-glucuronate + Sulfathiazole  (cytosol)
   Genes: 1116122.3.2198_56.peg

153. simvastatin-acyl-glucuronide beta-glucuronidase
   H2O + simvastatin-acyl-glucuronide => D-glucuronate + H+ + simvastatin dihydroxy acid form  (cytosol)
   Genes: 1116122.3.2198_56.peg

154. 2-Sulfamoylacetylphenol Glucuronide beta-glucuronidase
   H2O + 2-Sulfamoylacetylphenol Glucuronide => D-glucuronate + H+ + 2-Sulfamoylacetylphenol  (cytosol)
   Genes: 1116122.3.2198_56.peg

155. SN38 glucuronide beta-glucuronidase
   H2O + SN38 glucuronide => D-glucuronate + H+ + SN-38  (cytosol)
   Genes: 1116122.3.2198_56.peg

156. Sulfinpyrazone Glucuronide beta-glucuronidase
   H2O + Sulfinpyrazone Glucuronide => D-glucuronate + Sulfinpyrazone  (cytosol)
   Genes: 1116122.3.2198_56.peg

157. Sulfinpyrazone Sulfone Glucuronide beta-glucuronidase
   H2O + Sulfinpyrazone Sulfone Glucuronide => D-glucuronate + Sulfinpyrazone Sulfone  (cytosol)
   Genes: 1116122.3.2198_56.peg

158. Sitagliptin M3 (Ether Glucuronide Conjugate Of A Hydroxylated Derivative) beta-glucuronidase
   H2O + Sitagliptin M3 (Ether Glucuronide Conjugate Of A Hydroxylated Derivative) => D-glucuronate + Sitagliptin  (cytosol)
   Genes: 1116122.3.2198_56.peg

159. Sitagliptin M4 (N-Carbomyl Glucuronide Conjugate) beta-glucuronidase
   H2O + H+ + Sitagliptin M4 (N-Carbomyl Glucuronide Conjugate) => CO2 + D-glucuronate + Sitagliptin  (cytosol)
   Genes: 1116122.3.2198_56.peg

160. S-4-Hydroxywarfarin Glucuronate beta-glucuronidase
   S-4-Hydroxywarfarin Glucuronate + H2O => S-4-Hydroxywarfarin + D-glucuronate + 2 H+  (cytosol)
   Genes: 1116122.3.2198_56.peg

161. S-6-Hydroxywarfarin Glucuronate beta-glucuronidase
   S-6-Hydroxywarfarin Glucuronate + H2O => S-6-Hydroxywarfarin + D-glucuronate + 2 H+  (cytosol)
   Genes: 1116122.3.2198_56.peg

162. N-(2-Methyl-3-Chlorophenyl)-Anthranilic Acid beta-glucuronidase
   H2O + N-(2-Methyl-3-Chlorophenyl)-Anthranilic Acid => D-glucuronate + H+ + Tolfenamic Acid  (cytosol)
   Genes: 1116122.3.2198_56.peg

163. Troglitazone Glucuronide beta-glucuronidase
   H2O + Troglitazone Glucuronide => D-glucuronate + Troglitazone  (cytosol)
   Genes: 1116122.3.2198_56.peg

164. NAD(P) transhydrogenase, periplasmatic, EC 1.6.1.1
   2 H+ [periplasm] + NADH [cytosol] + NADP+ [cytosol] => 2 H+ [cytosol] + NAD+ [cytosol] + NADPH [cytosol]

165. N-(2-Hydroxymethyl-3-Chlorophenyl)-Anthranilic Acid beta-glucuronidase
   H2O + N-(2-Hydroxymethyl-3-Chlorophenyl)-Anthranilic Acid => D-glucuronate + H+ + Tolfenamic Acid 2  (cytosol)
   Genes: 1116122.3.2198_56.peg

166. N-(2-Hydroxymethyl-3-Chloro-4-Hydroxyphenyl)-Anthranilic Acid beta-glucuronidase
   H2O + N-(2-Hydroxymethyl-3-Chloro-4-Hydroxyphenyl)-Anthranilic Acid => D-glucuronate + H+ + Tolfenamic Acid 2A  (cytosol)
   Genes: 1116122.3.2198_56.peg

167. N-(2-Formyl-3-Chlorophenyl) Anthranilic Acid beta-glucuronidase
   H2O + N-(2-Formyl-3-Chlorophenyl) Anthranilic Acid => D-glucuronate + H+ + Tolfenamic Acid 3  (cytosol)
   Genes: 1116122.3.2198_56.peg

168. Tolfenamic Acid M4A beta-glucuronidase
   H2O + Tolfenamic Acid M4A => D-glucuronate + H+ + Tolfenamic Acid 1A  (cytosol)
   Genes: 1116122.3.2198_56.peg

169. N-(2-Methyl-3- Chloro-4-Hydroxyphenyl)-Anthranilic Acid beta-glucuronidase
   H2O + N-(2-Methyl-3- Chloro-4-Hydroxyphenyl)-Anthranilic Acid => D-glucuronate + H+ + Tolfenamic Acid 1A  (cytosol)
   Genes: 1116122.3.2198_56.peg

170. Tolfenamic Acid M5A beta-glucuronidase
   H2O + Tolfenamic Acid M5A => D-glucuronate + Tolfenamic Acid 1B  (cytosol)
   Genes: 1116122.3.2198_56.peg

171. Tolfenamic Acid M5B beta-glucuronidase
   H2O + Tolfenamic Acid M5B => D-glucuronate + N-(2-Methyl-3-Chloro-5-Hydroxyphenyl)-Anthranilic Acid  (cytosol)
   Genes: 1116122.3.2198_56.peg

172. N-(2-Methyl-3-Chloro-5-Hydroxyphenyl)-Anthranilic Acid beta-glucuronidase
   H2O + N-(2-Methyl-3-Chloro-5-Hydroxyphenyl)-Anthranilic Acid => D-glucuronate + H+ + Tolfenamic Acid 1B  (cytosol)
   Genes: 1116122.3.2198_56.peg

173. N-(2-Carboxy-3-Chlorophenyl)-Anthranilic Acid beta-glucuronidase
   H2O + N-(2-Carboxy-3-Chlorophenyl)-Anthranilic Acid => D-glucuronate + H+ + Tolfenamic Acid 4  (cytosol)
   Genes: 1116122.3.2198_56.peg

174. N-(2-Methyl-3-Chloro-4-Metoxyphenyl)-Anthranilic Acid beta-glucuronidase
   H2O + N-(2-Methyl-3-Chloro-4-Metoxyphenyl)-Anthranilic Acid => D-glucuronate + H+ + Tolfenamic Acid 1X  (cytosol)
   Genes: 1116122.3.2198_56.peg

175. Telmisartan Glucuronide beta-glucuronidase
   H2O + Telmisartan Glucuronide => D-glucuronate + H+ + Telmisartan  (cytosol)
   Genes: 1116122.3.2198_56.peg

176. Tolcapone N-Acetyl Amino Glucuronide beta-glucuronidase
   H2O + Tolcapone N-Acetyl Amino Glucuronide => D-glucuronate + Tolcapone N-Acetyl Amino Metabolite  (cytosol)
   Genes: 1116122.3.2198_56.peg

177. Tolcapone Amine Glucuronide beta-glucuronidase
   H2O + Tolcapone Amine Glucuronide => D-glucuronate + Tolcapone Amine Derivative  (cytosol)
   Genes: 1116122.3.2198_56.peg

178. Tolcapone 3-Beta-D-Glucuronide beta-glucuronidase
   H2O + Tolcapone 3-Beta-D-Glucuronide => D-glucuronate + Tolcapone  (cytosol)
   Genes: 1116122.3.2198_56.peg

179. Tempol 1-O-Glucuronide And 4-O-Glucoside beta-glucuronidase
   H2O + Tempol 1-O-Glucuronide And 4-O-Glucoside => D-glucuronate + H+ + Tempol 4-O-Glucoside  (cytosol)
   Genes: 1116122.3.2198_56.peg

180. Tempol 4-O-Glucuronide beta-glucuronidase
   H2O + Tempol 4-O-Glucuronide => D-glucuronate + H+ + Tempol Hydroxylamine  (cytosol)
   Genes: 1116122.3.2198_56.peg

181. thiomethyl-sulphoxide-acetaminophen-glucuronide beta-glucuronidase
   H2O + thiomethyl-sulphoxide-acetaminophen-glucuronide => D-glucuronate + thiomethyl-sulphoxide-conjugate-acetaminophen  (cytosol)
   Genes: 1116122.3.2198_56.peg

182. Eltrombopag M3 (Glucuronide Conjugate) beta-glucuronidase
   2 S-Adenosyl-L-homocysteine + Eltrombopag M3 (Glucuronide Conjugate) + 4 H+ + 2 NADH => 2 S-Adenosyl-L-methionine + D-glucuronate + 2 NAD+ + Sb-611855 (Intermediate Of M3)  (cytosol)
   Genes: 1116122.3.2198_56.peg

183. glucuronide-conjugate of 3-methoxy-acetaminophen beta-glucuronidase
   S-Adenosyl-L-methionine + glucuronide-conjugate of 3-methoxy-acetaminophen + H2O => 3-methoxy-acetaminophen + S-Adenosyl-L-homocysteine + D-glucuronate + H+  (cytosol)
   Genes: 1116122.3.2198_56.peg

Subsystem: Drug metabolism